. (ModelSEED/MicrobiomeNotebooks): Lipopolysaccharide biosynthesis
Organism: [Bacteroides] pectinophilus ATCC 43243
8 reactions and 9 genes.
The model file names no subsystems; reactions are grouped by the subsystem or pathway that their identifiers have in BiGG, VMH, KEGG or MetaCyc, so a group may be only a fragment of its pathway.

reaction | equation | compartment | EC | gene rule | PMID
3-Deoxy-D-manno-octulosonate-8-phosphate 8-phosphohydrolase | H2O + 3-Deoxy-D-manno-octulosonate8-phosphate -> Phosphate + KDO | cytosol | 3.1.3.45 | IIKDLL_07135 | -
D-glycero-beta-D-manno-heptose-7-phosphate aldose-ketose-isomerase | Sedoheptulose7-phosphate <-> D-Glycero-D-manno-heptose7-phosphate | cytosol | 5.3.1.28 | IIKDLL_00400 | -
ATP:D-glycero-beta-D-manno-heptose 7-phosphate 1-phosphotransferase | ATP + D-Glycero-D-manno-heptose7-phosphate -> ADP + H+ + D-Glycero-D-manno-heptose1-7-bisphosphate | cytosol | 2.7.1.167 | IIKDLL_00415 or IIKDLL_00685 or IIKDLL_00415 or IIKDLL_00685 | -
D-glycero-beta-D-manno-heptose 1,7-bisphosphate 7-phosphohydrolase | H2O + D-Glycero-D-manno-heptose1-7-bisphosphate -> Phosphate + D-Glycero-D-manno-heptose1-phosphate | cytosol | 3.1.3.82 | IIKDLL_00450 | -
ATP:D-glycero-beta-D-manno-heptose 1-phosphate adenylyltransferase | ATP + D-Glycero-D-manno-heptose1-phosphate -> PPi + ADP-D-glycero-D-manno-heptose | cytosol | 2.7.7.70 | IIKDLL_00415 or IIKDLL_00685 or IIKDLL_00415 or IIKDLL_00685 | -
ADP-D-glycero-D-manno-heptose 6-epimerase | ADP-D-glycero-D-manno-heptose <-> ADP-L-glycero-D-manno-heptose | cytosol | 5.1.3.20 | IIKDLL_00695 | -
(R)-3-Hydroxytetradecanoly-[acyl-carrier-protein]:UDP-N-acetyl-glucosamine 3-O-(3-hydroxytetradecanoyl)transferase | UDP-N-acetylglucosamine + H+ + HMA -> UDP-3-O-(beta-hydroxymyristoyl)-N-acetylglucosamine + ACP | cytosol | 2.3.1.129 | IIKDLL_03975 or IIKDLL_06455 or IIKDLL_07465 | -
D-glycero-alpha-D-manno-heptose 7-phosphate aldose-ketose-isomerase | Sedoheptulose7-phosphate <-> (5R)-5-[(1R)-1-hydroxy-2-(phosphonatooxy)ethyl]-alpha-D-lyxopyranose | cytosol | 5.3.1.28 | IIKDLL_00400 | -